Terpenoid backbone biosynthesis in Pseudomonas aeruginosa
Subsystem of Pseudomonas_aeruginosa_X9820_SEED_model (liaochen1988/Source_code_for_Pseudomonas_Metabolomics_Paper), a genome-scale metabolic model of Pseudomonas aeruginosa. It holds 13 reactions and 8 genes.
The model file names no subsystems; reactions are grouped by the subsystem or pathway that their identifiers have in BiGG, VMH, KEGG or MetaCyc, so a group may be only a fragment of its pathway.

1. dimethyallyl diphosphate:NADP+ oxidoreductase (rxn04996_c0), EC 1.17.1.2
   NADPH + H+ + 1-Hydroxy-2-methyl-2-butenyl 4-diphosphate => H2O + NADP + DMAPP  (cytosol_0)
   Genes: fig|287.6627.peg.4933

2. Dimethylallyl-diphosphate:isopentenyl-diphosphate (rxn01213_c0), EC 2.5.1.1
   Isopentenyldiphosphate + DMAPP => PPi + H+ + Geranyldiphosphate  (cytosol_0)
   Genes: unknown genes and fig|287.6627.peg.929

3. Geranyl-diphosphate:isopentenyl-diphosphate geranyltrans-transferase (rxn01466_c0), EC 2.5.1.10
   Isopentenyldiphosphate + Geranyldiphosphate => PPi + H+ + Farnesyldiphosphate  (cytosol_0)
   Genes: (fig|287.6627.peg.929 and unknown genes or fig|287.6627.peg.929

4. Undecaprenyl diphosphate synthase (rxn09345_c0), EC 2.5.1.31
   8 Isopentenyldiphosphate + Farnesyldiphosphate <=> 8 PPi + 8 H+ + Bactoprenyl diphosphate  (cytosol_0)
   Genes: fig|287.6627.peg.1335

5. 2E 6E farnesyl diphosphate isopentenyl diphosphate farnesyltranstransferase adding 3 isopentenyl units (rxn13477_c0), EC 2.5.1.83
   Farnesyldiphosphate + 3 Isopentenyldiphosphate => all-trans-Hexaprenyl diphosphate + 3 H+ + 3 PPi  (cytosol_0)
   Genes: unknown gene

6. 1-Deoxy-D-xylulose-5-phosphate isomeroreductase (rxn03958_c0), EC 1.1.1.267
   NADP + 2-C-methyl-D-erythritol4-phosphate <=> NADPH + H+ + 1-deoxy-D-xylulose5-phosphate  (cytosol_0)
   Genes: fig|287.6627.peg.1337

7. 1-hydroxy-2-methyl-2-(E)-butenyl 4-diphosphate reductase (dmpp) (rxn08352_c0), EC 1.17.1.2
   NADH + H+ + 1-Hydroxy-2-methyl-2-butenyl 4-diphosphate => H2O + NAD + DMAPP  (cytosol_0)
   Genes: fig|287.6627.peg.4933

8. ATP:(R)-mevalonate 5-phosphotransferase (rxn01607_c0), EC 2.7.1.36
   ATP + Mevalonic acid <=> ADP + H+ + 5-phosphomevalonate  (cytosol_0)
   Genes: fig|287.6627.peg.2784

9. isopentenyl diphosphate NAD oxidoreductase (rxn08756_c0), EC 1.17.1.2
   NADH + H+ + 1-Hydroxy-2-methyl-2-butenyl 4-diphosphate => H2O + NAD + Isopentenyldiphosphate  (cytosol_0)
   Genes: fig|287.6627.peg.4933

10. CTP: 2-C-Methyl-D-erythritol 4-phosphate cytidylyltransferase (rxn03907_c0), EC 2.7.7.60
   CTP + 2-C-methyl-D-erythritol4-phosphate <=> PPi + 4--cytidine5-diphospho-2-C-methyl-D-erythritol  (cytosol_0)
   Genes: fig|287.6627.peg.1354

11. ATP 4 Cytidine 5 diphospho 2 C methyl D erythritol 2 phosphotransferase (rxn03908_c0), EC 2.7.1.148
   ATP + 4--cytidine5-diphospho-2-C-methyl-D-erythritol <=> ADP + H+ + 2-phospho-4--cytidine5-diphospho-2-C-methyl-D-erythritol  (cytosol_0)
   Genes: fig|287.6627.peg.5054

12. 2 Phospho 4 cytidine 5 diphospho 2 C methyl D erythritol CMP lyase cyclizing (rxn03910_c0), EC 4.6.1.12
   2-phospho-4--cytidine5-diphospho-2-C-methyl-D-erythritol <=> CMP + 2-C-methyl-D-erythritol2-4-cyclodiphosphate  (cytosol_0)
   Genes: fig|287.6627.peg.1360

13. isopentenyl-diphosphate:NAD(P)+ oxidoreductase (rxn04113_c0), EC 1.17.1.2
   NADPH + H+ + 1-Hydroxy-2-methyl-2-butenyl 4-diphosphate => H2O + NADP + Isopentenyldiphosphate  (cytosol_0)
   Genes: fig|287.6627.peg.4933

Genes: fig|287.6627.peg.4933, fig|287.6627.peg.1337, fig|287.6627.peg.1360, fig|287.6627.peg.5054, fig|287.6627.peg.2784, fig|287.6627.peg.1354, fig|287.6627.peg.929, fig|287.6627.peg.1335